alpha-Linolenic acid metabolism in Deferribacter desulfuricans (strain DSM 14783 / JCM 11476 / NBRC 101012 / SSM1)
Subsystem of Path2Models BMID000000142019, a genome-scale metabolic model of Deferribacter desulfuricans (strain DSM 14783 / JCM 11476 / NBRC 101012 / SSM1). It holds 9 reactions and 7 genes.
The model assigns no subsystems; reactions are grouped by the KEGG pathway of their KEGG reaction, so a group may be only a fragment of its pathway. Arrows are two-way because the pipeline did not curate directions.

1. R07899, EC 2.3.1.16
   CoA + OPC4-3-ketoacyl-CoA ⇌ acetyl-CoA(4-) + jasmonoyl-CoA  (intracellular)
   Genes: DEFDS_1466 or MetaCyc_GJ90_1455_MONOMER

2. R07895, EC 2.3.1.16
   CoA + OPC6-3-ketoacyl-CoA ⇌ acetyl-CoA(4-) + OPC4-CoA  (intracellular)
   Genes: DEFDS_1466 or MetaCyc_GJ90_1455_MONOMER

3. R07891, EC 2.3.1.16
   CoA + OPC8-3-ketoacyl-CoA ⇌ acetyl-CoA(4-) + OPC6-CoA  (intracellular)
   Genes: DEFDS_1466 or MetaCyc_GJ90_1455_MONOMER

4. R07898, EC 1.1.1.211, 1.1.1.35
   H(+) + NADH(2-) + OPC4-3-ketoacyl-CoA ⇌ OPC4-3-hydroxyacyl-CoA + NAD(+)  (intracellular)
   Genes: MetaCyc_GJ90_1456_MONOMER

5. R07897, EC 4.2.1.17, 4.2.1.74
   H2O + OPC4-trans-2-enoyl-CoA ⇌ OPC4-3-hydroxyacyl-CoA  (intracellular)
   Genes: MetaCyc_GJ90_327_MONOMER or MetaCyc_GJ90_328_MONOMER or MetaCyc_GJ90_2071_MONOMER or MetaCyc_GJ90_2073_MONOMER

6. R07894, EC 1.1.1.211, 1.1.1.35
   H(+) + NADH(2-) + OPC6-3-ketoacyl-CoA ⇌ OPC6-3-hydroxyacyl-CoA + NAD(+)  (intracellular)
   Genes: MetaCyc_GJ90_1456_MONOMER

7. R07893, EC 4.2.1.17, 4.2.1.74
   H2O + OPC6-trans-2-enoyl-CoA ⇌ OPC6-3-hydroxyacyl-CoA  (intracellular)
   Genes: MetaCyc_GJ90_327_MONOMER or MetaCyc_GJ90_328_MONOMER or MetaCyc_GJ90_2071_MONOMER or MetaCyc_GJ90_2073_MONOMER

8. R07890, EC 1.1.1.211, 1.1.1.35
   H(+) + NADH(2-) + OPC8-3-ketoacyl-CoA ⇌ OPC8-3-hydroxyacyl-CoA + NAD(+)  (intracellular)
   Genes: MetaCyc_GJ90_1456_MONOMER

9. R07889, EC 4.2.1.17, 4.2.1.74
   H2O + OPC8-trans-2-enoyl-CoA ⇌ OPC8-3-hydroxyacyl-CoA  (intracellular)
   Genes: MetaCyc_GJ90_327_MONOMER or MetaCyc_GJ90_328_MONOMER or MetaCyc_GJ90_2071_MONOMER or MetaCyc_GJ90_2073_MONOMER

Genes: DEFDS_1466, MetaCyc_GJ90_1455_MONOMER, MetaCyc_GJ90_1456_MONOMER, MetaCyc_GJ90_327_MONOMER, MetaCyc_GJ90_328_MONOMER, MetaCyc_GJ90_2071_MONOMER, MetaCyc_GJ90_2073_MONOMER